Alanine and Aspartate Metabolism in an organism or community that the file does not name
Subsystem of lane122s000528_shovill (franciscozorrilla/soil_auxo), a genome-scale metabolic model of an organism or community that the file does not name. It holds 9 reactions and 16 genes.
The model file names no subsystems; reactions are grouped by the subsystem or pathway that their identifiers have in BiGG, VMH, KEGG or MetaCyc, so a group may be only a fragment of its pathway.

1. Alanine racemase (ALAR), EC 5.1.1.1
   L-Alanine ⇌ D-Alanine  (cytosol)
   Genes: contig00001_79 or contig00004_112

2. L-alanine transaminase (ALATA_L), EC 2.6.1.2
   2-Oxoglutarate + L-Alanine ⇌ L-Glutamate + Pyruvate  (cytosol)
   Genes: contig00003_626 or contig00004_77

3. Aspartate transaminase (ASPTA), EC 2.6.1.1
   2-Oxoglutarate + L-Aspartate ⇌ L-Glutamate + Oxaloacetate  (cytosol)
   Genes: contig00001_967 or contig00002_233 or contig00004_191 or contig00004_58 or contig00004_77

4. L-asparaginase (ASNNpp), EC 3.5.1.1, 3.5.1.38, 3.5.5.4
   L-Asparagine + H2O → L-Aspartate + Ammonium  (periplasm)
   Genes: contig00004_315

5. Aspartate racemase (ASPR), EC 5.1.1.13
   D-Aspartate ⇌ L-Aspartate  (cytosol)
   Genes: contig00003_318

6. Asparagine synthase (glutamine-hydrolysing) (ASNS1), EC 6.3.5.4
   L-Aspartate + ATP + L-Glutamine + H2O → AMP + L-Asparagine + L-Glutamate + H+ + Diphosphate  (cytosol)
   Genes: contig00001_851 or contig00002_1067 or contig00005_128

7. L-asparaginase (ASNN), EC 3.5.1.1, 3.5.1.38, 3.5.5.4
   L-Asparagine + H2O → L-Aspartate + Ammonium  (cytosol)
   Genes: contig00002_356

8. L-aspartate oxidase (ASPO1), EC 1.4.3.16, 1.4.3.2
   L-Aspartate + H2O + O2 → Hydrogen peroxide + Ammonium + Oxaloacetate  (cytosol)
   Genes: contig00002_798

9. L-aspartase (ASPT), EC 4.3.1.1
   L-Aspartate → Fumarate + Ammonium  (cytosol)
   Genes: contig00002_355